Reactions with no subsystem in Saccharomyces cerevisiae S288C (part 83 of 132)
Subsystem of modelSCE_EST (edkerk/pcSecYeastSpecies), a genome-scale metabolic model of Saccharomyces cerevisiae S288C. It holds 21264 reactions and 874 genes.

16538. YLR242C M9 ERADM2 sec Cue1p Ubc6p Ubc7p Doa10p complex (YLR242C_ERADM2_sec_Cue1p_Ubc6p_Ubc7p_Doa10p_complex)
   YLR242C_M9_misf_G4 -> YLR242C_M9_misf_G5  (endoplasmic reticulum)

16539. YLR242C M9 cycle accumulation (YLR242C_cycle_accumulation)
   YLR242C_M9_misf -> YLR242C_M9_misf2  (endoplasmic reticulum)

16540. YLR242C M9 cycle accumulation sec acc kar2p complex (YLR242C_cycle_accumulation_sec_acc_Kar2p_complex)
   80 H2O + 80 ATP + YLR242C_M9_misf2 -> 80 H+ + 80 phosphate + 80 ADP + YLR242C_M9_misfolding_acc  (endoplasmic reticulum)

16541. YLR244C_Post_translation_PSTA_sec_RAC_complex
   YLR244C_peptide -> YLR244C_translocate_1  (cytoplasm)

16542. YLR244C_Post_translation_PSTA_sec_Ssa1_Ydj1_Snl1_complex
   H2O + ATP + YLR244C_translocate_1 -> H+ + phosphate + ADP + YLR244C_translocate_2  (cytoplasm)

16543. YLR244C_Post_translation_PSTA_sec_SEC61SEC63C_complex
   YLR244C_translocate_2 -> YLR244C_translocate_3  (cytoplasm)

16544. YLR260W_Post_translation_PSTA_sec_RAC_complex
   YLR260W_peptide -> YLR260W_translocate_1  (cytoplasm)

16545. YLR260W_Post_translation_PSTA_sec_Ssa1_Ydj1_Snl1_complex
   H2O + ATP + YLR260W_translocate_1 -> H+ + phosphate + ADP + YLR260W_translocate_2  (cytoplasm)

16546. YLR260W_Post_translation_PSTA_sec_SEC61SEC63C_complex
   YLR260W_translocate_2 -> YLR260W_translocate_3  (cytoplasm)

16547. YLR285W folding into c (YLR285W_folding_c)
   YLR285W_peptide -> YLR285W_folding  (cytoplasm)

16548. YLR285W Misfolding (YLR285W_misfold_c)
   YLR285W_folding -> YLR285W_misfolding  (cytoplasm)

16549. YLR285W Misfolding (YLR285W_degradation_misfolding_c)
   YLR285W_misfolding -> YLR285W_subunit  (cytoplasm)

16550. r_YLR285W_subunit_degradation
   339 H2O + 339 ATP + YLR285W_subunit -> 339 H+ + 339 phosphate + 24 L-glutamate + 6 L-methionine + 16 L-alanine + 6 L-glutamine + 339 ADP + 17 L-aspartate + 13 L-glycine + 5 L-arginine + 15 L-asparagine + 15 L-serine + L-cysteine + 12 L-histidine + 15 L-isoleucine + 17 L-proline + 11 L-threonine + 4 L-tryptophan + 9 L-tyrosine + 32 L-leucine + 18 L-lysine + 11 L-phenylalanine + 15 L-valine  (cytoplasm)

16551. YLR286C signal peptide recognition (YLR286C_co_translation_TC_sec_SRPC_complex)
   YLR286C_peptide -> YLR286C_translocate_1  (cytoplasm)

16552. YLR286C signal peptide recognition (YLR286C_co_translation_TC_sec_SRC_complex)
   YLR286C_translocate_1 -> YLR286C_translocate_2  (cytoplasm)

16553. Biding of YLR286C-SRPC-SRC to the translocator SEC61C SRCPC and SRC dissociation (YLR286C_co_translation_TC_sec_SEC61C_complex)
   2 H2O + 2 GTP + YLR286C_translocate_2 -> H+ + 2 phosphate + 2 GDP + YLR286C_translocate_3  (cytoplasm)

16554. Biding of YLR286C-SRPC-SRC to the translocator SEC61C alternative SRCPC and SRC dissociation (YLR286C_co_translation_TC_sec_SSH1C_complex)
   2 H2O + 2 GTP + YLR286C_translocate_2 -> H+ + 2 phosphate + 2 GDP + YLR286C_translocate_3  (cytoplasm)

16555. YLR286C_ERNG_NG_OSTC_complex ER N-glycosylation (YLR286C_ERNG_NG_sec_OSTC_complex)
   Glucose(3)Mannose(9)GlucoseNAc(2)-PP-dolichol + YLR286C -> dolichyl phosphate + YLR286C_G3M9  (endoplasmic reticulum)

16556. YLR286C_ERNG_FLI_NG_Cwh41p_complex ER Glycan trimming I (YLR286C_ERNG_FLI_NG_sec_Cwh41p_complex)
   H2O + YLR286C_G3M9 -> D-glucose + YLR286C_G2M9  (endoplasmic reticulum)

16557. YLR286C_ERNG_FLII_NG_Rot2p_complex ER Glycan trimming II (YLR286C_ERNG_FLII_NG_sec_Rot2p_complex)
   H2O + YLR286C_G2M9 -> D-glucose + YLR286C_G1M9  (endoplasmic reticulum)

16558. YLR286C_ERNG_FLIII_NG_Rot2p_complex ER Glycan trimming III (YLR286C_ERNG_FLIII_NG_sec_Rot2p_complex)
   H2O + YLR286C_G1M9 -> D-glucose + YLR286C_M9  (endoplasmic reticulum)

16559. YLR286C_ERNG_FLIV_NG_Mns1p_complex ER demanosylation I (YLR286C_ERNG_FLIV_NG_sec_Mns1p_complex)
   H2O + YLR286C_M9 -> D-mannose + YLR286C_M8  (endoplasmic reticulum)

16560. YLR286C_M8_s_COPII_normal_ERGL1A_sec_Sec12p_Sar1p_Sec23p_Sec24p_Erv29p_Bet1p_Bos1p_complex Pre budding complex forming for soluble proteins (YLR286C_COPII_normal_ERGL1A_sec_Sec12p_Sar1p_Sec23p_Sec24p_Erv29p_Bet1p_Bos1p_complex)
   H2O + GTP + YLR286C_M8 -> H+ + phosphate + GDP + YLR286C_M8_COP_coated  (endoplasmic reticulum)

16561. YLR286C M9 ERAD misfold sec Kar2p complex (YLR286C_misfold_ERAD_sec_Kar2p_complex)
   14 H2O + 14 ATP + YLR286C_M9 -> 14 H+ + 14 phosphate + 14 ADP + YLR286C_M9_misf  (endoplasmic reticulum)

16562. YLR286C M9 ERAD2B (YLR286C_ERAD2B)
   YLR286C_M9_misf -> YLR286C_M9_misf_G1  (endoplasmic reticulum)

16563. YLR286C_M9_ER demanosylation_s_ERAD3A_sec_Mns1p_complex (YLR286C_ERAD3A_sec_Mns1p_complex)
   H2O + YLR286C_M9_misf_G1 -> D-mannose + YLR286C_M9_misf_G2  (endoplasmic reticulum)

16564. YLR286C_M9_ERNG_FL_NG_Htm1p_Pdi1P complex ER demanosylation (YLR286C_ERAD4A_sec_Mnl1p_Pdi1p_complex)
   H2O + YLR286C_M9_misf_G2 -> D-mannose + YLR286C_M9_misf_G3  (endoplasmic reticulum)

16565. YLR286C M9 GPImisfoldII (YLR286C_ERAD5B)
   YLR286C_M9_misf_G3 -> YLR286C_M9_misf_G4  (endoplasmic reticulum)

16566. YLR286C_M9_Survaliancecplx formation of misfoled protein_Yos9p_Hrd3p_Hrd1p_Usa1p_Der1p (YLR286C_ERADL_sec_Cue1p_Ubc6p_Ubc7p_Yos9p_Hrd1p_Hrd3p_Der1p_Usa1p_complex)
   YLR286C_M9_misf_G4 -> YLR286C_M9_misf_G5  (endoplasmic reticulum)

16567. YLR286C M9 cycle accumulation (YLR286C_cycle_accumulation)
   YLR286C_M9_misf -> YLR286C_M9_misf2  (endoplasmic reticulum)

16568. YLR286C M9 cycle accumulation sec acc kar2p complex (YLR286C_cycle_accumulation_sec_acc_Kar2p_complex)
   140 H2O + 140 ATP + YLR286C_M9_misf2 -> 140 H+ + 140 phosphate + 140 ADP + YLR286C_M9_misfolding_acc  (endoplasmic reticulum)

16569. YLR299W signal peptide recognition (YLR299W_co_translation_TC_sec_SRPC_complex)
   YLR299W_peptide -> YLR299W_translocate_1  (cytoplasm)

16570. YLR299W signal peptide recognition (YLR299W_co_translation_TC_sec_SRC_complex)
   YLR299W_translocate_1 -> YLR299W_translocate_2  (cytoplasm)

16571. Biding of YLR299W-SRPC-SRC to the translocator SEC61C SRCPC and SRC dissociation (YLR299W_co_translation_TC_sec_SEC61C_complex)
   2 H2O + 2 GTP + YLR299W_translocate_2 -> H+ + 2 phosphate + 2 GDP + YLR299W_translocate_3  (cytoplasm)

16572. Biding of YLR299W-SRPC-SRC to the translocator SEC61C alternative SRCPC and SRC dissociation (YLR299W_co_translation_TC_sec_SSH1C_complex)
   2 H2O + 2 GTP + YLR299W_translocate_2 -> H+ + 2 phosphate + 2 GDP + YLR299W_translocate_3  (cytoplasm)

16573. YLR299W_ERNG_NG_OSTC_complex ER N-glycosylation (YLR299W_ERNG_NG_sec_OSTC_complex)
   6 Glucose(3)Mannose(9)GlucoseNAc(2)-PP-dolichol + YLR299W -> 6 dolichyl phosphate + YLR299W_G3M9  (endoplasmic reticulum)

16574. YLR299W_ERNG_FLI_NG_Cwh41p_complex ER Glycan trimming I (YLR299W_ERNG_FLI_NG_sec_Cwh41p_complex)
   6 H2O + YLR299W_G3M9 -> 6 D-glucose + YLR299W_G2M9  (endoplasmic reticulum)

16575. YLR299W_ERNG_FLII_NG_Rot2p_complex ER Glycan trimming II (YLR299W_ERNG_FLII_NG_sec_Rot2p_complex)
   6 H2O + YLR299W_G2M9 -> 6 D-glucose + YLR299W_G1M9  (endoplasmic reticulum)

16576. YLR299W_ERNG_FLIII_NG_Rot2p_complex ER Glycan trimming III (YLR299W_ERNG_FLIII_NG_sec_Rot2p_complex)
   6 H2O + YLR299W_G1M9 -> 6 D-glucose + YLR299W_M9  (endoplasmic reticulum)

16577. YLR299W_ERNG_FLIV_NG_Mns1p_complex ER demanosylation I (YLR299W_ERNG_FLIV_NG_sec_Mns1p_complex)
   6 H2O + YLR299W_M9 -> 6 D-mannose + YLR299W_M8  (endoplasmic reticulum)

16578. YLR299W_M8_COPII_TransM_ERGL1B_sec_Sec12p_Sar1p_Sec23p_Sec24p_Bet1p_Bos1p_complex Pre budding complex forming for soluble proteins (YLR299W_COPII_TransM_ERGL1B_sec_Sec12p_Sar1p_Sec23p_Sec24p_Bet1p_Bos1p_complex)
   H2O + GTP + YLR299W_M8 -> H+ + phosphate + GDP + YLR299W_M8_COP_coated  (endoplasmic reticulum)

16579. YLR299W M9 ERAD misfold sec Kar2p complex (YLR299W_misfold_ERAD_sec_Kar2p_complex)
   17 H2O + 17 ATP + YLR299W_M9 -> 17 H+ + 17 phosphate + 17 ADP + YLR299W_M9_misf  (endoplasmic reticulum)

16580. YLR299W M9 ERAD2B (YLR299W_ERAD2B)
   YLR299W_M9_misf -> YLR299W_M9_misf_G1  (endoplasmic reticulum)

16581. YLR299W_M9_ER demanosylation_s_ERAD3A_sec_Mns1p_complex (YLR299W_ERAD3A_sec_Mns1p_complex)
   6 H2O + YLR299W_M9_misf_G1 -> 6 D-mannose + YLR299W_M9_misf_G2  (endoplasmic reticulum)

16582. YLR299W_M9_ERNG_FL_NG_Htm1p_Pdi1P complex ER demanosylation (YLR299W_ERAD4A_sec_Mnl1p_Pdi1p_complex)
   6 H2O + YLR299W_M9_misf_G2 -> 6 D-mannose + YLR299W_M9_misf_G3  (endoplasmic reticulum)

16583. YLR299W M9 GPImisfoldII (YLR299W_ERAD5B)
   YLR299W_M9_misf_G3 -> YLR299W_M9_misf_G4  (endoplasmic reticulum)

16584. YLR299W_M9_Survaliancecplx formation of misfoled protein_Yos9p_Hrd3p_Hrd1p_Usa1p_Der1p (YLR299W_ERADL_sec_Cue1p_Ubc6p_Ubc7p_Yos9p_Hrd1p_Hrd3p_Der1p_Usa1p_complex)
   YLR299W_M9_misf_G4 -> YLR299W_M9_misf_G5  (endoplasmic reticulum)

16585. YLR299W M9 cycle accumulation (YLR299W_cycle_accumulation)
   YLR299W_M9_misf -> YLR299W_M9_misf2  (endoplasmic reticulum)

16586. YLR299W M9 cycle accumulation sec acc kar2p complex (YLR299W_cycle_accumulation_sec_acc_Kar2p_complex)
   170 H2O + 170 ATP + YLR299W_M9_misf2 -> 170 H+ + 170 phosphate + 170 ADP + YLR299W_M9_misfolding_acc  (endoplasmic reticulum)

16587. YLR300W signal peptide recognition (YLR300W_co_translation_TC_sec_SRPC_complex)
   YLR300W_peptide -> YLR300W_translocate_1  (cytoplasm)

16588. YLR300W signal peptide recognition (YLR300W_co_translation_TC_sec_SRC_complex)
   YLR300W_translocate_1 -> YLR300W_translocate_2  (cytoplasm)

16589. Biding of YLR300W-SRPC-SRC to the translocator SEC61C SRCPC and SRC dissociation (YLR300W_co_translation_TC_sec_SEC61C_complex)
   2 H2O + 2 GTP + YLR300W_translocate_2 -> H+ + 2 phosphate + 2 GDP + YLR300W_translocate_3  (cytoplasm)

16590. Biding of YLR300W-SRPC-SRC to the translocator SEC61C alternative SRCPC and SRC dissociation (YLR300W_co_translation_TC_sec_SSH1C_complex)
   2 H2O + 2 GTP + YLR300W_translocate_2 -> H+ + 2 phosphate + 2 GDP + YLR300W_translocate_3  (cytoplasm)

16591. YLR300W_ERNG_NG_OSTC_complex ER N-glycosylation (YLR300W_ERNG_NG_sec_OSTC_complex)
   2 Glucose(3)Mannose(9)GlucoseNAc(2)-PP-dolichol + YLR300W -> 2 dolichyl phosphate + YLR300W_G3M9  (endoplasmic reticulum)

16592. YLR300W_ERNG_FLI_NG_Cwh41p_complex ER Glycan trimming I (YLR300W_ERNG_FLI_NG_sec_Cwh41p_complex)
   2 H2O + YLR300W_G3M9 -> 2 D-glucose + YLR300W_G2M9  (endoplasmic reticulum)

16593. YLR300W_ERNG_FLII_NG_Rot2p_complex ER Glycan trimming II (YLR300W_ERNG_FLII_NG_sec_Rot2p_complex)
   2 H2O + YLR300W_G2M9 -> 2 D-glucose + YLR300W_G1M9  (endoplasmic reticulum)

16594. YLR300W_ERNG_FLIII_NG_Rot2p_complex ER Glycan trimming III (YLR300W_ERNG_FLIII_NG_sec_Rot2p_complex)
   2 H2O + YLR300W_G1M9 -> 2 D-glucose + YLR300W_M9  (endoplasmic reticulum)

16595. YLR300W_ERNG_FLIV_NG_Mns1p_complex ER demanosylation I (YLR300W_ERNG_FLIV_NG_sec_Mns1p_complex)
   2 H2O + YLR300W_M9 -> 2 D-mannose + YLR300W_M8  (endoplasmic reticulum)

16596. YLR300W_M8_s_COPII_normal_ERGL1A_sec_Sec12p_Sar1p_Sec23p_Sec24p_Erv29p_Bet1p_Bos1p_complex Pre budding complex forming for soluble proteins (YLR300W_COPII_normal_ERGL1A_sec_Sec12p_Sar1p_Sec23p_Sec24p_Erv29p_Bet1p_Bos1p_complex)
   H2O + GTP + YLR300W_M8 -> H+ + phosphate + GDP + YLR300W_M8_COP_coated  (endoplasmic reticulum)

16597. YLR300W M9 ERAD misfold sec Kar2p complex (YLR300W_misfold_ERAD_sec_Kar2p_complex)
   11 H2O + 11 ATP + YLR300W_M9 -> 11 H+ + 11 phosphate + 11 ADP + YLR300W_M9_misf  (endoplasmic reticulum)

16598. YLR300W M9 ERAD2B (YLR300W_ERAD2B)
   YLR300W_M9_misf -> YLR300W_M9_misf_G1  (endoplasmic reticulum)

16599. YLR300W_M9_ER demanosylation_s_ERAD3A_sec_Mns1p_complex (YLR300W_ERAD3A_sec_Mns1p_complex)
   2 H2O + YLR300W_M9_misf_G1 -> 2 D-mannose + YLR300W_M9_misf_G2  (endoplasmic reticulum)

16600. YLR300W_M9_ERNG_FL_NG_Htm1p_Pdi1P complex ER demanosylation (YLR300W_ERAD4A_sec_Mnl1p_Pdi1p_complex)
   2 H2O + YLR300W_M9_misf_G2 -> 2 D-mannose + YLR300W_M9_misf_G3  (endoplasmic reticulum)

16601. YLR300W M9 GPImisfoldII (YLR300W_ERAD5B)
   YLR300W_M9_misf_G3 -> YLR300W_M9_misf_G4  (endoplasmic reticulum)

16602. YLR300W_M9_Survaliancecplx formation of misfoled protein_Yos9p_Hrd3p_Hrd1p_Usa1p_Der1p (YLR300W_ERADL_sec_Cue1p_Ubc6p_Ubc7p_Yos9p_Hrd1p_Hrd3p_Der1p_Usa1p_complex)
   YLR300W_M9_misf_G4 -> YLR300W_M9_misf_G5  (endoplasmic reticulum)

16603. YLR300W M9 cycle accumulation (YLR300W_cycle_accumulation)
   YLR300W_M9_misf -> YLR300W_M9_misf2  (endoplasmic reticulum)

16604. YLR300W M9 cycle accumulation sec acc kar2p complex (YLR300W_cycle_accumulation_sec_acc_Kar2p_complex)
   110 H2O + 110 ATP + YLR300W_M9_misf2 -> 110 H+ + 110 phosphate + 110 ADP + YLR300W_M9_misfolding_acc  (endoplasmic reticulum)

16605. YLR303W folding into c (YLR303W_folding_c)
   YLR303W_peptide -> YLR303W_folding  (cytoplasm)

16606. YLR303W Misfolding (YLR303W_misfold_c)
   YLR303W_folding -> YLR303W_misfolding  (cytoplasm)

16607. YLR303W Misfolding (YLR303W_degradation_misfolding_c)
   YLR303W_misfolding -> YLR303W_subunit  (cytoplasm)

16608. r_YLR303W_subunit_degradation
   577 H2O + 577 ATP + YLR303W_subunit -> 577 H+ + 577 phosphate + 27 L-glutamate + 3 L-methionine + 39 L-alanine + 18 L-glutamine + 577 ADP + 21 L-aspartate + 42 L-glycine + 12 L-arginine + 22 L-asparagine + 29 L-serine + L-cysteine + 16 L-histidine + 24 L-isoleucine + 22 L-proline + 24 L-threonine + 4 L-tryptophan + 20 L-tyrosine + 35 L-leucine + 27 L-lysine + 26 L-phenylalanine + 33 L-valine  (cytoplasm)

16609. YLR304C folding into c (YLR304C_folding_c)
   YLR304C_peptide -> YLR304C_folding  (cytoplasm)

16610. YLR304C Misfolding (YLR304C_misfold_c)
   YLR304C_folding -> YLR304C_misfolding  (cytoplasm)

16611. YLR304C Misfolding (YLR304C_degradation_misfolding_c)
   YLR304C_misfolding -> YLR304C_subunit  (cytoplasm)

16612. r_YLR304C_subunit_degradation
   1011 H2O + 1011 ATP + YLR304C_subunit -> 1011 H+ + 1011 phosphate + 37 L-glutamate + 17 L-methionine + 67 L-alanine + 22 L-glutamine + 1011 ADP + 57 L-aspartate + 70 L-glycine + 33 L-arginine + 42 L-asparagine + 37 L-serine + 7 L-cysteine + 17 L-histidine + 52 L-isoleucine + 42 L-proline + 47 L-threonine + 10 L-tryptophan + 23 L-tyrosine + 61 L-leucine + 64 L-lysine + 28 L-phenylalanine + 46 L-valine  (cytoplasm)

16613. YLR305C_Post_translation_PSTA_sec_RAC_complex
   YLR305C_peptide -> YLR305C_translocate_1  (cytoplasm)

16614. YLR305C_Post_translation_PSTA_sec_Ssa1_Ydj1_Snl1_complex
   H2O + ATP + YLR305C_translocate_1 -> H+ + phosphate + ADP + YLR305C_translocate_2  (cytoplasm)

16615. YLR305C_Post_translation_PSTA_sec_SEC61SEC63C_complex
   YLR305C_translocate_2 -> YLR305C_translocate_3  (cytoplasm)

16616. YLR307W signal peptide recognition (YLR307W_co_translation_TC_sec_SRPC_complex)
   YLR307W_peptide -> YLR307W_translocate_1  (cytoplasm)

16617. YLR307W signal peptide recognition (YLR307W_co_translation_TC_sec_SRC_complex)
   YLR307W_translocate_1 -> YLR307W_translocate_2  (cytoplasm)

16618. Biding of YLR307W-SRPC-SRC to the translocator SEC61C SRCPC and SRC dissociation (YLR307W_co_translation_TC_sec_SEC61C_complex)
   2 H2O + 2 GTP + YLR307W_translocate_2 -> H+ + 2 phosphate + 2 GDP + YLR307W_translocate_3  (cytoplasm)

16619. Biding of YLR307W-SRPC-SRC to the translocator SEC61C alternative SRCPC and SRC dissociation (YLR307W_co_translation_TC_sec_SSH1C_complex)
   2 H2O + 2 GTP + YLR307W_translocate_2 -> H+ + 2 phosphate + 2 GDP + YLR307W_translocate_3  (cytoplasm)

16620. YLR307W_ERNG_NG_OSTC_complex ER N-glycosylation (YLR307W_ERNG_NG_sec_OSTC_complex)
   4 Glucose(3)Mannose(9)GlucoseNAc(2)-PP-dolichol + YLR307W -> 4 dolichyl phosphate + YLR307W_G3M9  (endoplasmic reticulum)

16621. YLR307W_ERNG_FLI_NG_Cwh41p_complex ER Glycan trimming I (YLR307W_ERNG_FLI_NG_sec_Cwh41p_complex)
   4 H2O + YLR307W_G3M9 -> 4 D-glucose + YLR307W_G2M9  (endoplasmic reticulum)

16622. YLR307W_ERNG_FLII_NG_Rot2p_complex ER Glycan trimming II (YLR307W_ERNG_FLII_NG_sec_Rot2p_complex)
   4 H2O + YLR307W_G2M9 -> 4 D-glucose + YLR307W_G1M9  (endoplasmic reticulum)

16623. YLR307W_ERNG_FLIII_NG_Rot2p_complex ER Glycan trimming III (YLR307W_ERNG_FLIII_NG_sec_Rot2p_complex)
   4 H2O + YLR307W_G1M9 -> 4 D-glucose + YLR307W_M9  (endoplasmic reticulum)

16624. YLR307W_ERNG_FLIV_NG_Mns1p_complex ER demanosylation I (YLR307W_ERNG_FLIV_NG_sec_Mns1p_complex)
   4 H2O + YLR307W_M9 -> 4 D-mannose + YLR307W_M8  (endoplasmic reticulum)

16625. YLR307W_M8_s_COPII_normal_ERGL1A_sec_Sec12p_Sar1p_Sec23p_Sec24p_Erv29p_Bet1p_Bos1p_complex Pre budding complex forming for soluble proteins (YLR307W_COPII_normal_ERGL1A_sec_Sec12p_Sar1p_Sec23p_Sec24p_Erv29p_Bet1p_Bos1p_complex)
   H2O + GTP + YLR307W_M8 -> H+ + phosphate + GDP + YLR307W_M8_COP_coated  (endoplasmic reticulum)

16626. YLR307W M9 ERAD misfold sec Kar2p complex (YLR307W_misfold_ERAD_sec_Kar2p_complex)
   8 H2O + 8 ATP + YLR307W_M9 -> 8 H+ + 8 phosphate + 8 ADP + YLR307W_M9_misf  (endoplasmic reticulum)

16627. YLR307W M9 ERAD2B (YLR307W_ERAD2B)
   YLR307W_M9_misf -> YLR307W_M9_misf_G1  (endoplasmic reticulum)

16628. YLR307W_M9_ER demanosylation_s_ERAD3A_sec_Mns1p_complex (YLR307W_ERAD3A_sec_Mns1p_complex)
   4 H2O + YLR307W_M9_misf_G1 -> 4 D-mannose + YLR307W_M9_misf_G2  (endoplasmic reticulum)

16629. YLR307W_M9_ERNG_FL_NG_Htm1p_Pdi1P complex ER demanosylation (YLR307W_ERAD4A_sec_Mnl1p_Pdi1p_complex)
   4 H2O + YLR307W_M9_misf_G2 -> 4 D-mannose + YLR307W_M9_misf_G3  (endoplasmic reticulum)

16630. YLR307W M9 GPImisfoldII (YLR307W_ERAD5B)
   YLR307W_M9_misf_G3 -> YLR307W_M9_misf_G4  (endoplasmic reticulum)

16631. YLR307W_M9_Survaliancecplx formation of misfoled protein_Yos9p_Hrd3p_Hrd1p_Usa1p_Der1p (YLR307W_ERADL_sec_Cue1p_Ubc6p_Ubc7p_Yos9p_Hrd1p_Hrd3p_Der1p_Usa1p_complex)
   YLR307W_M9_misf_G4 -> YLR307W_M9_misf_G5  (endoplasmic reticulum)

16632. YLR307W M9 cycle accumulation (YLR307W_cycle_accumulation)
   YLR307W_M9_misf -> YLR307W_M9_misf2  (endoplasmic reticulum)

16633. YLR307W M9 cycle accumulation sec acc kar2p complex (YLR307W_cycle_accumulation_sec_acc_Kar2p_complex)
   80 H2O + 80 ATP + YLR307W_M9_misf2 -> 80 H+ + 80 phosphate + 80 ADP + YLR307W_M9_misfolding_acc  (endoplasmic reticulum)

16634. YLR308W signal peptide recognition (YLR308W_co_translation_TC_sec_SRPC_complex)
   YLR308W_peptide -> YLR308W_translocate_1  (cytoplasm)

16635. YLR308W signal peptide recognition (YLR308W_co_translation_TC_sec_SRC_complex)
   YLR308W_translocate_1 -> YLR308W_translocate_2  (cytoplasm)

16636. Biding of YLR308W-SRPC-SRC to the translocator SEC61C SRCPC and SRC dissociation (YLR308W_co_translation_TC_sec_SEC61C_complex)
   2 H2O + 2 GTP + YLR308W_translocate_2 -> H+ + 2 phosphate + 2 GDP + YLR308W_translocate_3  (cytoplasm)

16637. Biding of YLR308W-SRPC-SRC to the translocator SEC61C alternative SRCPC and SRC dissociation (YLR308W_co_translation_TC_sec_SSH1C_complex)
   2 H2O + 2 GTP + YLR308W_translocate_2 -> H+ + 2 phosphate + 2 GDP + YLR308W_translocate_3  (cytoplasm)

16638. YLR308W_ERNG_NG_OSTC_complex ER N-glycosylation (YLR308W_ERNG_NG_sec_OSTC_complex)
   5 Glucose(3)Mannose(9)GlucoseNAc(2)-PP-dolichol + YLR308W -> 5 dolichyl phosphate + YLR308W_G3M9  (endoplasmic reticulum)

16639. YLR308W_ERNG_FLI_NG_Cwh41p_complex ER Glycan trimming I (YLR308W_ERNG_FLI_NG_sec_Cwh41p_complex)
   5 H2O + YLR308W_G3M9 -> 5 D-glucose + YLR308W_G2M9  (endoplasmic reticulum)

16640. YLR308W_ERNG_FLII_NG_Rot2p_complex ER Glycan trimming II (YLR308W_ERNG_FLII_NG_sec_Rot2p_complex)
   5 H2O + YLR308W_G2M9 -> 5 D-glucose + YLR308W_G1M9  (endoplasmic reticulum)

16641. YLR308W_ERNG_FLIII_NG_Rot2p_complex ER Glycan trimming III (YLR308W_ERNG_FLIII_NG_sec_Rot2p_complex)
   5 H2O + YLR308W_G1M9 -> 5 D-glucose + YLR308W_M9  (endoplasmic reticulum)

16642. YLR308W_ERNG_FLIV_NG_Mns1p_complex ER demanosylation I (YLR308W_ERNG_FLIV_NG_sec_Mns1p_complex)
   5 H2O + YLR308W_M9 -> 5 D-mannose + YLR308W_M8  (endoplasmic reticulum)

16643. YLR308W_M8_s_COPII_normal_ERGL1A_sec_Sec12p_Sar1p_Sec23p_Sec24p_Erv29p_Bet1p_Bos1p_complex Pre budding complex forming for soluble proteins (YLR308W_COPII_normal_ERGL1A_sec_Sec12p_Sar1p_Sec23p_Sec24p_Erv29p_Bet1p_Bos1p_complex)
   H2O + GTP + YLR308W_M8 -> H+ + phosphate + GDP + YLR308W_M8_COP_coated  (endoplasmic reticulum)

16644. YLR308W M9 ERAD misfold sec Kar2p complex (YLR308W_misfold_ERAD_sec_Kar2p_complex)
   8 H2O + 8 ATP + YLR308W_M9 -> 8 H+ + 8 phosphate + 8 ADP + YLR308W_M9_misf  (endoplasmic reticulum)

16645. YLR308W M9 ERAD2B (YLR308W_ERAD2B)
   YLR308W_M9_misf -> YLR308W_M9_misf_G1  (endoplasmic reticulum)

16646. YLR308W_M9_ER demanosylation_s_ERAD3A_sec_Mns1p_complex (YLR308W_ERAD3A_sec_Mns1p_complex)
   5 H2O + YLR308W_M9_misf_G1 -> 5 D-mannose + YLR308W_M9_misf_G2  (endoplasmic reticulum)

16647. YLR308W_M9_ERNG_FL_NG_Htm1p_Pdi1P complex ER demanosylation (YLR308W_ERAD4A_sec_Mnl1p_Pdi1p_complex)
   5 H2O + YLR308W_M9_misf_G2 -> 5 D-mannose + YLR308W_M9_misf_G3  (endoplasmic reticulum)

16648. YLR308W M9 GPImisfoldII (YLR308W_ERAD5B)
   YLR308W_M9_misf_G3 -> YLR308W_M9_misf_G4  (endoplasmic reticulum)

16649. YLR308W_M9_Survaliancecplx formation of misfoled protein_Yos9p_Hrd3p_Hrd1p_Usa1p_Der1p (YLR308W_ERADL_sec_Cue1p_Ubc6p_Ubc7p_Yos9p_Hrd1p_Hrd3p_Der1p_Usa1p_complex)
   YLR308W_M9_misf_G4 -> YLR308W_M9_misf_G5  (endoplasmic reticulum)

16650. YLR308W M9 cycle accumulation (YLR308W_cycle_accumulation)
   YLR308W_M9_misf -> YLR308W_M9_misf2  (endoplasmic reticulum)

16651. YLR308W M9 cycle accumulation sec acc kar2p complex (YLR308W_cycle_accumulation_sec_acc_Kar2p_complex)
   80 H2O + 80 ATP + YLR308W_M9_misf2 -> 80 H+ + 80 phosphate + 80 ADP + YLR308W_M9_misfolding_acc  (endoplasmic reticulum)

16652. YLR345W folding into c (YLR345W_folding_c)
   YLR345W_peptide -> YLR345W_folding  (cytoplasm)

16653. YLR345W Misfolding (YLR345W_misfold_c)
   YLR345W_folding -> YLR345W_misfolding  (cytoplasm)

16654. YLR345W Misfolding (YLR345W_degradation_misfolding_c)
   YLR345W_misfolding -> YLR345W_subunit  (cytoplasm)

16655. r_YLR345W_subunit_degradation
   661 H2O + 661 ATP + YLR345W_subunit -> 661 H+ + 661 phosphate + 38 L-glutamate + 15 L-methionine + 22 L-alanine + 16 L-glutamine + 661 ADP + 32 L-aspartate + 24 L-glycine + 27 L-arginine + 29 L-asparagine + 39 L-serine + 6 L-cysteine + 14 L-histidine + 35 L-isoleucine + 17 L-proline + 27 L-threonine + 3 L-tryptophan + 21 L-tyrosine + 55 L-leucine + 35 L-lysine + 21 L-phenylalanine + 34 L-valine  (cytoplasm)

16656. YLR351C folding into c (YLR351C_folding_c)
   YLR351C_peptide -> YLR351C_folding  (cytoplasm)

16657. YLR351C Misfolding (YLR351C_misfold_c)
   YLR351C_folding -> YLR351C_misfolding  (cytoplasm)

16658. YLR351C Misfolding (YLR351C_degradation_misfolding_c)
   YLR351C_misfolding -> YLR351C_subunit  (cytoplasm)

16659. r_YLR351C_subunit_degradation
   378 H2O + 378 ATP + YLR351C_subunit -> 378 H+ + 378 phosphate + 18 L-glutamate + 8 L-methionine + 21 L-alanine + 10 L-glutamine + 378 ADP + 16 L-aspartate + 15 L-glycine + 13 L-arginine + 12 L-asparagine + 26 L-serine + 3 L-cysteine + 8 L-histidine + 21 L-isoleucine + 17 L-proline + 14 L-threonine + L-tryptophan + 11 L-tyrosine + 22 L-leucine + 21 L-lysine + 14 L-phenylalanine + 21 L-valine  (cytoplasm)

16660. YLR359W folding into c (YLR359W_folding_c)
   YLR359W_peptide -> YLR359W_folding  (cytoplasm)

16661. YLR359W Misfolding (YLR359W_misfold_c)
   YLR359W_folding -> YLR359W_misfolding  (cytoplasm)

16662. YLR359W Misfolding (YLR359W_degradation_misfolding_c)
   YLR359W_misfolding -> YLR359W_subunit  (cytoplasm)

16663. r_YLR359W_subunit_degradation
   626 H2O + 626 ATP + YLR359W_subunit -> 626 H+ + 626 phosphate + 37 L-glutamate + 12 L-methionine + 46 L-alanine + 18 L-glutamine + 626 ADP + 28 L-aspartate + 20 L-glycine + 31 L-arginine + 19 L-asparagine + 29 L-serine + 4 L-cysteine + 12 L-histidine + 30 L-isoleucine + 17 L-proline + 29 L-threonine + 7 L-tryptophan + 10 L-tyrosine + 50 L-leucine + 27 L-lysine + 22 L-phenylalanine + 35 L-valine  (cytoplasm)

16664. YLR372W_Post_translation_PSTA_sec_RAC_complex
   YLR372W_peptide -> YLR372W_translocate_1  (cytoplasm)

16665. YLR372W_Post_translation_PSTA_sec_Ssa1_Ydj1_Snl1_complex
   H2O + ATP + YLR372W_translocate_1 -> H+ + phosphate + ADP + YLR372W_translocate_2  (cytoplasm)

16666. YLR372W_Post_translation_PSTA_sec_SEC61SEC63C_complex
   YLR372W_translocate_2 -> YLR372W_translocate_3  (cytoplasm)

16667. YLR377C folding into c (YLR377C_folding_c)
   YLR377C_peptide -> YLR377C_folding  (cytoplasm)

16668. YLR377C Misfolding (YLR377C_misfold_c)
   YLR377C_folding -> YLR377C_misfolding  (cytoplasm)

16669. YLR377C Misfolding (YLR377C_degradation_misfolding_c)
   YLR377C_misfolding -> YLR377C_subunit  (cytoplasm)

16670. r_YLR377C_subunit_degradation
   452 H2O + 452 ATP + YLR377C_subunit -> 452 H+ + 452 phosphate + 16 L-glutamate + 8 L-methionine + 23 L-alanine + 11 L-glutamine + 452 ADP + 24 L-aspartate + 30 L-glycine + 15 L-arginine + 19 L-asparagine + 24 L-serine + 5 L-cysteine + 8 L-histidine + 25 L-isoleucine + 15 L-proline + 21 L-threonine + 2 L-tryptophan + 9 L-tyrosine + 34 L-leucine + 18 L-lysine + 20 L-phenylalanine + 22 L-valine  (cytoplasm)

16671. YLR386W_Post_translation_PSTA_sec_RAC_complex
   YLR386W_peptide -> YLR386W_translocate_1  (cytoplasm)

16672. YLR386W_Post_translation_PSTA_sec_Ssa1_Ydj1_Snl1_complex
   H2O + ATP + YLR386W_translocate_1 -> H+ + phosphate + ADP + YLR386W_translocate_2  (cytoplasm)

16673. YLR386W_Post_translation_PSTA_sec_SEC61SEC63C_complex
   YLR386W_translocate_2 -> YLR386W_translocate_3  (cytoplasm)

16674. YLR410W folding into c (YLR410W_folding_c)
   YLR410W_peptide -> YLR410W_folding  (cytoplasm)

16675. YLR410W Misfolding (YLR410W_misfold_c)
   YLR410W_folding -> YLR410W_misfolding  (cytoplasm)

16676. YLR410W Misfolding (YLR410W_degradation_misfolding_c)
   YLR410W_misfolding -> YLR410W_subunit  (cytoplasm)

16677. r_YLR410W_subunit_degradation
   1489 H2O + 1489 ATP + YLR410W_subunit -> 1489 H+ + 1489 phosphate + 82 L-glutamate + 30 L-methionine + 56 L-alanine + 35 L-glutamine + 1489 ADP + 72 L-aspartate + 56 L-glycine + 54 L-arginine + 67 L-asparagine + 101 L-serine + 11 L-cysteine + 26 L-histidine + 76 L-isoleucine + 65 L-proline + 58 L-threonine + 10 L-tryptophan + 28 L-tyrosine + 100 L-leucine + 113 L-lysine + 46 L-phenylalanine + 61 L-valine  (cytoplasm)

16678. YLR432W folding into c (YLR432W_folding_c)
   YLR432W_peptide -> YLR432W_folding  (cytoplasm)

16679. YLR432W Misfolding (YLR432W_misfold_c)
   YLR432W_folding -> YLR432W_misfolding  (cytoplasm)

16680. YLR432W Misfolding (YLR432W_degradation_misfolding_c)
   YLR432W_misfolding -> YLR432W_subunit  (cytoplasm)

16681. r_YLR432W_subunit_degradation
   679 H2O + 679 ATP + YLR432W_subunit -> 679 H+ + 679 phosphate + 27 L-glutamate + 21 L-methionine + 36 L-alanine + 22 L-glutamine + 679 ADP + 27 L-aspartate + 53 L-glycine + 21 L-arginine + 28 L-asparagine + 40 L-serine + 7 L-cysteine + 7 L-histidine + 32 L-isoleucine + 16 L-proline + 35 L-threonine + L-tryptophan + 13 L-tyrosine + 49 L-leucine + 33 L-lysine + 20 L-phenylalanine + 36 L-valine  (cytoplasm)

16682. YLR438W folding into c (YLR438W_folding_c)
   YLR438W_peptide -> YLR438W_folding  (cytoplasm)

16683. YLR438W Misfolding (YLR438W_misfold_c)
   YLR438W_folding -> YLR438W_misfolding  (cytoplasm)

16684. YLR438W Misfolding (YLR438W_degradation_misfolding_c)
   YLR438W_misfolding -> YLR438W_subunit  (cytoplasm)

16685. r_YLR438W_subunit_degradation
   551 H2O + 551 ATP + YLR438W_subunit -> 551 H+ + 551 phosphate + 25 L-glutamate + 7 L-methionine + 43 L-alanine + 13 L-glutamine + 551 ADP + 19 L-aspartate + 33 L-glycine + 12 L-arginine + 13 L-asparagine + 29 L-serine + 8 L-cysteine + 20 L-histidine + 30 L-isoleucine + 22 L-proline + 20 L-threonine + 4 L-tryptophan + 11 L-tyrosine + 44 L-leucine + 27 L-lysine + 17 L-phenylalanine + 28 L-valine  (cytoplasm)

16686. YLR446W folding into c (YLR446W_folding_c)
   YLR446W_peptide -> YLR446W_folding  (cytoplasm)

16687. YLR446W Misfolding (YLR446W_misfold_c)
   YLR446W_folding -> YLR446W_misfolding  (cytoplasm)

16688. YLR446W Misfolding (YLR446W_degradation_misfolding_c)
   YLR446W_misfolding -> YLR446W_subunit  (cytoplasm)

16689. r_YLR446W_subunit_degradation
   562 H2O + 562 ATP + YLR446W_subunit -> 562 H+ + 562 phosphate + 28 L-glutamate + 7 L-methionine + 26 L-alanine + 18 L-glutamine + 562 ADP + 15 L-aspartate + 19 L-glycine + 12 L-arginine + 33 L-asparagine + 33 L-serine + 11 L-cysteine + 9 L-histidine + 47 L-isoleucine + 16 L-proline + 23 L-threonine + 3 L-tryptophan + 17 L-tyrosine + 42 L-leucine + 22 L-lysine + 28 L-phenylalanine + 25 L-valine  (cytoplasm)

16690. YLR447C_Post_translation_PSTA_sec_RAC_complex
   YLR447C_peptide -> YLR447C_translocate_1  (cytoplasm)

16691. YLR447C_Post_translation_PSTA_sec_Ssa1_Ydj1_Snl1_complex
   H2O + ATP + YLR447C_translocate_1 -> H+ + phosphate + ADP + YLR447C_translocate_2  (cytoplasm)

16692. YLR447C_Post_translation_PSTA_sec_SEC61SEC63C_complex
   YLR447C_translocate_2 -> YLR447C_translocate_3  (cytoplasm)

16693. YLR450W signal peptide recognition (YLR450W_co_translation_TC_sec_SRPC_complex)
   YLR450W_peptide -> YLR450W_translocate_1  (cytoplasm)

16694. YLR450W signal peptide recognition (YLR450W_co_translation_TC_sec_SRC_complex)
   YLR450W_translocate_1 -> YLR450W_translocate_2  (cytoplasm)

16695. Biding of YLR450W-SRPC-SRC to the translocator SEC61C SRCPC and SRC dissociation (YLR450W_co_translation_TC_sec_SEC61C_complex)
   2 H2O + 2 GTP + YLR450W_translocate_2 -> H+ + 2 phosphate + 2 GDP + YLR450W_translocate_3  (cytoplasm)

16696. Biding of YLR450W-SRPC-SRC to the translocator SEC61C alternative SRCPC and SRC dissociation (YLR450W_co_translation_TC_sec_SSH1C_complex)
   2 H2O + 2 GTP + YLR450W_translocate_2 -> H+ + 2 phosphate + 2 GDP + YLR450W_translocate_3  (cytoplasm)

16697. YLR450W_ERNG_NG_OSTC_complex ER N-glycosylation (YLR450W_ERNG_NG_sec_OSTC_complex)
   2 Glucose(3)Mannose(9)GlucoseNAc(2)-PP-dolichol + YLR450W -> 2 dolichyl phosphate + YLR450W_G3M9  (endoplasmic reticulum)

16698. YLR450W_ERNG_FLI_NG_Cwh41p_complex ER Glycan trimming I (YLR450W_ERNG_FLI_NG_sec_Cwh41p_complex)
   2 H2O + YLR450W_G3M9 -> 2 D-glucose + YLR450W_G2M9  (endoplasmic reticulum)

16699. YLR450W_ERNG_FLII_NG_Rot2p_complex ER Glycan trimming II (YLR450W_ERNG_FLII_NG_sec_Rot2p_complex)
   2 H2O + YLR450W_G2M9 -> 2 D-glucose + YLR450W_G1M9  (endoplasmic reticulum)

16700. YLR450W_ERNG_FLIII_NG_Rot2p_complex ER Glycan trimming III (YLR450W_ERNG_FLIII_NG_sec_Rot2p_complex)
   2 H2O + YLR450W_G1M9 -> 2 D-glucose + YLR450W_M9  (endoplasmic reticulum)

16701. YLR450W_ERNG_FLIV_NG_Mns1p_complex ER demanosylation I (YLR450W_ERNG_FLIV_NG_sec_Mns1p_complex)
   2 H2O + YLR450W_M9 -> 2 D-mannose + YLR450W_M8  (endoplasmic reticulum)

16702. YLR450W_M8_COPII_TransM_ERGL1B_sec_Sec12p_Sar1p_Sec23p_Sec24p_Bet1p_Bos1p_complex Pre budding complex forming for soluble proteins (YLR450W_COPII_TransM_ERGL1B_sec_Sec12p_Sar1p_Sec23p_Sec24p_Bet1p_Bos1p_complex)
   H2O + GTP + YLR450W_M8 -> H+ + phosphate + GDP + YLR450W_M8_COP_coated  (endoplasmic reticulum)

16703. YLR450W M9 ERAD misfold sec Kar2p complex (YLR450W_misfold_ERAD_sec_Kar2p_complex)
   26 H2O + 26 ATP + YLR450W_M9 -> 26 H+ + 26 phosphate + 26 ADP + YLR450W_M9_misf  (endoplasmic reticulum)

16704. YLR450W M9 ERAD2B (YLR450W_ERAD2B)
   YLR450W_M9_misf -> YLR450W_M9_misf_G1  (endoplasmic reticulum)

16705. YLR450W_M9_ER demanosylation_s_ERAD3A_sec_Mns1p_complex (YLR450W_ERAD3A_sec_Mns1p_complex)
   2 H2O + YLR450W_M9_misf_G1 -> 2 D-mannose + YLR450W_M9_misf_G2  (endoplasmic reticulum)

16706. YLR450W_M9_ERNG_FL_NG_Htm1p_Pdi1P complex ER demanosylation (YLR450W_ERAD4A_sec_Mnl1p_Pdi1p_complex)
   2 H2O + YLR450W_M9_misf_G2 -> 2 D-mannose + YLR450W_M9_misf_G3  (endoplasmic reticulum)

16707. YLR450W M9 GPImisfoldII (YLR450W_ERAD5B)
   YLR450W_M9_misf_G3 -> YLR450W_M9_misf_G4  (endoplasmic reticulum)

16708. YLR450W M9 sec Cue1p Ubc6p Ubc7p Hrd1p Hrd3p Der1p complex (YLR450W_ERADM_sec_Cue1p_Ubc6p_Ubc7p_Hrd1p_Hrd3p_Der1p_complex)
   YLR450W_M9_misf_G4 -> YLR450W_M9_misf_G5  (endoplasmic reticulum)

16709. YLR450W M9 ERADM2 sec Cue1p Ubc6p Ubc7p Doa10p complex (YLR450W_ERADM2_sec_Cue1p_Ubc6p_Ubc7p_Doa10p_complex)
   YLR450W_M9_misf_G4 -> YLR450W_M9_misf_G5  (endoplasmic reticulum)

16710. YLR450W M9 cycle accumulation (YLR450W_cycle_accumulation)
   YLR450W_M9_misf -> YLR450W_M9_misf2  (endoplasmic reticulum)

16711. YLR450W M9 cycle accumulation sec acc kar2p complex (YLR450W_cycle_accumulation_sec_acc_Kar2p_complex)
   260 H2O + 260 ATP + YLR450W_M9_misf2 -> 260 H+ + 260 phosphate + 260 ADP + YLR450W_M9_misfolding_acc  (endoplasmic reticulum)

16712. YML022W folding into c (YML022W_folding_c)
   YML022W_peptide -> YML022W_folding  (cytoplasm)

16713. YML022W Misfolding (YML022W_misfold_c)
   YML022W_folding -> YML022W_misfolding  (cytoplasm)

16714. YML022W Misfolding (YML022W_degradation_misfolding_c)
   YML022W_misfolding -> YML022W_subunit  (cytoplasm)

16715. r_YML022W_subunit_degradation
   243 H2O + 243 ATP + YML022W_subunit -> 243 H+ + 243 phosphate + 17 L-glutamate + 3 L-methionine + 20 L-alanine + 6 L-glutamine + 243 ADP + 7 L-aspartate + 15 L-glycine + 4 L-arginine + 8 L-asparagine + 8 L-serine + L-cysteine + 2 L-histidine + 12 L-isoleucine + 10 L-proline + 4 L-threonine + 6 L-tyrosine + 26 L-leucine + 14 L-lysine + 15 L-phenylalanine + 10 L-valine  (cytoplasm)

16716. YML035C folding into c (YML035C_folding_c)
   YML035C_peptide -> YML035C_folding  (cytoplasm)

16717. YML035C Misfolding (YML035C_misfold_c)
   YML035C_folding -> YML035C_misfolding  (cytoplasm)

16718. YML035C Misfolding (YML035C_degradation_misfolding_c)
   YML035C_misfolding -> YML035C_subunit  (cytoplasm)

16719. r_YML035C_subunit_degradation
   1053 H2O + 1053 ATP + YML035C_subunit -> 1053 H+ + 1053 phosphate + 44 L-glutamate + 10 L-methionine + 43 L-alanine + 39 L-glutamine + 1053 ADP + 66 L-aspartate + 32 L-glycine + 42 L-arginine + 48 L-asparagine + 68 L-serine + 8 L-cysteine + 31 L-histidine + 39 L-isoleucine + 42 L-proline + 34 L-threonine + 10 L-tryptophan + 42 L-tyrosine + 78 L-leucine + 54 L-lysine + 31 L-phenylalanine + 50 L-valine  (cytoplasm)

16720. YML056C folding into c (YML056C_folding_c)
   YML056C_peptide -> YML056C_folding  (cytoplasm)

16721. YML056C Misfolding (YML056C_misfold_c)
   YML056C_folding -> YML056C_misfolding  (cytoplasm)

16722. YML056C Misfolding (YML056C_degradation_misfolding_c)
   YML056C_misfolding -> YML056C_subunit  (cytoplasm)

16723. r_YML056C_subunit_degradation
   681 H2O + 681 ATP + YML056C_subunit -> 681 H+ + 681 phosphate + 27 L-glutamate + 21 L-methionine + 36 L-alanine + 21 L-glutamine + 681 ADP + 24 L-aspartate + 53 L-glycine + 15 L-arginine + 26 L-asparagine + 42 L-serine + 9 L-cysteine + 7 L-histidine + 29 L-isoleucine + 17 L-proline + 35 L-threonine + L-tryptophan + 14 L-tyrosine + 49 L-leucine + 40 L-lysine + 19 L-phenylalanine + 40 L-valine  (cytoplasm)

16724. YML059C_Post_translation_PSTA_sec_RAC_complex
   YML059C_peptide -> YML059C_translocate_1  (cytoplasm)

16725. YML059C_Post_translation_PSTA_sec_Ssa1_Ydj1_Snl1_complex
   H2O + ATP + YML059C_translocate_1 -> H+ + phosphate + ADP + YML059C_translocate_2  (cytoplasm)

16726. YML059C_Post_translation_PSTA_sec_SEC61SEC63C_complex
   YML059C_translocate_2 -> YML059C_translocate_3  (cytoplasm)

16727. YML070W folding into c (YML070W_folding_c)
   YML070W_peptide -> YML070W_folding  (cytoplasm)

16728. YML070W Misfolding (YML070W_misfold_c)
   YML070W_folding -> YML070W_misfolding  (cytoplasm)

16729. YML070W Misfolding (YML070W_degradation_misfolding_c)
   YML070W_misfolding -> YML070W_subunit  (cytoplasm)

16730. r_YML070W_subunit_degradation
   759 H2O + 759 ATP + YML070W_subunit -> 759 H+ + 759 phosphate + 38 L-glutamate + 11 L-methionine + 50 L-alanine + 11 L-glutamine + 759 ADP + 37 L-aspartate + 56 L-glycine + 12 L-arginine + 27 L-asparagine + 51 L-serine + 5 L-cysteine + 9 L-histidine + 35 L-isoleucine + 19 L-proline + 35 L-threonine + 2 L-tryptophan + 11 L-tyrosine + 54 L-leucine + 48 L-lysine + 27 L-phenylalanine + 47 L-valine  (cytoplasm)

16731. YML075C signal peptide recognition (YML075C_co_translation_TC_sec_SRPC_complex)
   YML075C_peptide -> YML075C_translocate_1  (cytoplasm)

16732. YML075C signal peptide recognition (YML075C_co_translation_TC_sec_SRC_complex)
   YML075C_translocate_1 -> YML075C_translocate_2  (cytoplasm)

16733. Biding of YML075C-SRPC-SRC to the translocator SEC61C SRCPC and SRC dissociation (YML075C_co_translation_TC_sec_SEC61C_complex)
   2 H2O + 2 GTP + YML075C_translocate_2 -> H+ + 2 phosphate + 2 GDP + YML075C_translocate_3  (cytoplasm)

16734. Biding of YML075C-SRPC-SRC to the translocator SEC61C alternative SRCPC and SRC dissociation (YML075C_co_translation_TC_sec_SSH1C_complex)
   2 H2O + 2 GTP + YML075C_translocate_2 -> H+ + 2 phosphate + 2 GDP + YML075C_translocate_3  (cytoplasm)

16735. YML075C_ERNG_NG_OSTC_complex ER N-glycosylation (YML075C_ERNG_NG_sec_OSTC_complex)
   6 Glucose(3)Mannose(9)GlucoseNAc(2)-PP-dolichol + YML075C -> 6 dolichyl phosphate + YML075C_G3M9  (endoplasmic reticulum)

16736. YML075C_ERNG_FLI_NG_Cwh41p_complex ER Glycan trimming I (YML075C_ERNG_FLI_NG_sec_Cwh41p_complex)
   6 H2O + YML075C_G3M9 -> 6 D-glucose + YML075C_G2M9  (endoplasmic reticulum)

16737. YML075C_ERNG_FLII_NG_Rot2p_complex ER Glycan trimming II (YML075C_ERNG_FLII_NG_sec_Rot2p_complex)
   6 H2O + YML075C_G2M9 -> 6 D-glucose + YML075C_G1M9  (endoplasmic reticulum)

16738. YML075C_ERNG_FLIII_NG_Rot2p_complex ER Glycan trimming III (YML075C_ERNG_FLIII_NG_sec_Rot2p_complex)
   6 H2O + YML075C_G1M9 -> 6 D-glucose + YML075C_M9  (endoplasmic reticulum)

16739. YML075C_ERNG_FLIV_NG_Mns1p_complex ER demanosylation I (YML075C_ERNG_FLIV_NG_sec_Mns1p_complex)
   6 H2O + YML075C_M9 -> 6 D-mannose + YML075C_M8  (endoplasmic reticulum)

16740. YML075C_M8_COPII_TransM_ERGL1B_sec_Sec12p_Sar1p_Sec23p_Sec24p_Bet1p_Bos1p_complex Pre budding complex forming for soluble proteins (YML075C_COPII_TransM_ERGL1B_sec_Sec12p_Sar1p_Sec23p_Sec24p_Bet1p_Bos1p_complex)
   H2O + GTP + YML075C_M8 -> H+ + phosphate + GDP + YML075C_M8_COP_coated  (endoplasmic reticulum)